# Peptidoglycan biosynthesis - Riemerella anatipestifer CH3
KEGG pathway rat00550
Organism: Riemerella anatipestifer CH3 (Prokaryotes > Bacteria > Bacteroidota > Riemerella)
The steps and any description are KEGG's general ones. This genome's genes are matched to them by orthology.
Class: Metabolism > Glycan biosynthesis and metabolism

[Reactions]
* UDP-N-acetyl-alpha-D-glucosamine => UDP-N-acetyl-3-(1-carboxyvinyl)-D-glucosamine. Phosphoenolpyruvate + UDP-N-acetyl-alpha-D-glucosamine <=> UDP-N-acetyl-3-(1-carboxyvinyl)-D-glucosamine + Orthophosphate (R00660, EC 2.5.1.7). Catalysed by UDP-N-acetylglucosamine 1-carboxyvinyltransferase: M949_1199.
* UDP-N-acetyl-3-(1-carboxyvinyl)-D-glucosamine => UDP-N-acetylmuramate. UDP-N-acetylmuramate + NAD+ <=> UDP-N-acetyl-3-(1-carboxyvinyl)-D-glucosamine + NADH + H+ (R03191, EC 1.3.1.98). Catalysed by UDP-N-acetylmuramate dehydrogenase: M949_1193.
* UDP-N-acetylmuramate => UDP-N-acetylmuramoyl-L-alanine. ATP + UDP-N-acetylmuramate + L-Alanine <=> ADP + Orthophosphate + UDP-N-acetylmuramoyl-L-alanine (R03193, EC 6.3.2.8). Catalysed by UDP-N-acetylmuramate--alanine ligase: M949_1315.
* UDP-N-acetylmuramoyl-L-alanine => UDP-N-acetylmuramoyl-L-alanyl-D-glutamate. ATP + UDP-N-acetylmuramoyl-L-alanine + D-Glutamate <=> ADP + Orthophosphate + UDP-N-acetylmuramoyl-L-alanyl-D-glutamate (R02783, EC 6.3.2.9). Catalysed by UDP-N-acetylmuramoylalanine--D-glutamate ligase: M949_1312.
* UDP-N-acetylmuramoyl-L-alanyl-gamma-D-glutamyl-L-lysine + D-Alanyl-D-alanine => UDPMurNAc(oyl-L-Ala-D-gamma-Glu-L-Lys-D-Ala-D-Ala). ATP + UDP-N-acetylmuramoyl-L-alanyl-gamma-D-glutamyl-L-lysine + D-Alanyl-D-alanine <=> ADP + Orthophosphate + UDPMurNAc(oyl-L-Ala-D-gamma-Glu-L-Lys-D-Ala-D-Ala) (R04573, EC 6.3.2.10). Catalysed by Alr-MurF fusion protein: M949_1179; UDP-N-acetylmuramoyl-tripeptide--D-alanyl-D-alanine ligase: M949_0244.
* UDPMurNAc(oyl-L-Ala-D-gamma-Glu-L-Lys-D-Ala-D-Ala) + di-trans,poly-cis-Undecaprenyl phosphate => MurAc(oyl-L-Ala-D-gamma-Glu-L-Lys-D-Ala-D-Ala)-diphospho-undecaprenol. UDPMurNAc(oyl-L-Ala-D-gamma-Glu-L-Lys-D-Ala-D-Ala) + di-trans,poly-cis-Undecaprenyl phosphate <=> UMP + MurAc(oyl-L-Ala-D-gamma-Glu-L-Lys-D-Ala-D-Ala)-diphospho-undecaprenol (R05629, EC 2.7.8.13). Catalysed by phospho-N-acetylmuramoyl-pentapeptide-transferase: M949_1311.
* MurAc(oyl-L-Ala-D-gamma-Glu-L-Lys-D-Ala-D-Ala)-diphospho-undecaprenol => Undecaprenyl-diphospho-N-acetylmuramoyl-(N-acetylglucosamine)-L-alanyl-gamma-D-glutamyl-L-lysyl-D-alanyl-D-alanine. MurAc(oyl-L-Ala-D-gamma-Glu-L-Lys-D-Ala-D-Ala)-diphospho-undecaprenol + UDP-N-acetyl-alpha-D-glucosamine <=> Undecaprenyl-diphospho-N-acetylmuramoyl-(N-acetylglucosamine)-L-alanyl-gamma-D-glutamyl-L-lysyl-D-alanyl-D-alanine + UDP (R05662, EC 2.4.1.227). Catalysed by UDP-N-acetylglucosamine--N-acetylmuramyl-(pentapeptide) pyrophosphoryl-undecaprenol N-acetylglucosamine transferase: M949_1314.
* UDP-N-acetylmuramoyl-L-alanyl-D-glutamate => UDP-N-acetylmuramoyl-L-alanyl-gamma-D-glutamyl-meso-2,6-diaminopimelate. ATP + UDP-N-acetylmuramoyl-L-alanyl-D-glutamate + meso-2,6-Diaminoheptanedioate <=> ADP + Orthophosphate + UDP-N-acetylmuramoyl-L-alanyl-gamma-D-glutamyl-meso-2,6-diaminopimelate (R02788, EC 6.3.2.13). Catalysed by UDP-N-acetylmuramoyl-L-alanyl-D-glutamate--2,6-diaminopimelate ligase: M949_1310.
* UDP-N-acetylmuramoyl-L-alanyl-gamma-D-glutamyl-meso-2,6-diaminopimelate + D-Alanyl-D-alanine => UDP-N-acetylmuramoyl-L-alanyl-D-glutamyl-6-carboxy-L-lysyl-D-alanyl-D-alanine. ATP + UDP-N-acetylmuramoyl-L-alanyl-gamma-D-glutamyl-meso-2,6-diaminopimelate + D-Alanyl-D-alanine <=> ADP + Orthophosphate + UDP-N-acetylmuramoyl-L-alanyl-D-glutamyl-6-carboxy-L-lysyl-D-alanyl-D-alanine (R04617, EC 6.3.2.10). Catalysed by Alr-MurF fusion protein: M949_1179; UDP-N-acetylmuramoyl-tripeptide--D-alanyl-D-alanine ligase: M949_0244.
* UDP-N-acetylmuramoyl-L-alanyl-D-glutamyl-6-carboxy-L-lysyl-D-alanyl-D-alanine + di-trans,poly-cis-Undecaprenyl phosphate => Undecaprenyl-diphospho-N-acetylmuramoyl-L-alanyl-D-glutamyl-meso-2,6-diaminopimeloyl-D-alanyl-D-alanine. UDP-N-acetylmuramoyl-L-alanyl-D-glutamyl-6-carboxy-L-lysyl-D-alanyl-D-alanine + di-trans,poly-cis-Undecaprenyl phosphate <=> UMP + Undecaprenyl-diphospho-N-acetylmuramoyl-L-alanyl-D-glutamyl-meso-2,6-diaminopimeloyl-D-alanyl-D-alanine (R05630, EC 2.7.8.13). Catalysed by phospho-N-acetylmuramoyl-pentapeptide-transferase: M949_1311.
* Undecaprenyl-diphospho-N-acetylmuramoyl-L-alanyl-D-glutamyl-meso-2,6-diaminopimeloyl-D-alanyl-D-alanine => Undecaprenyl-diphospho-N-acetylmuramoyl-(N-acetylglucosamine)-L-alanyl-D-glutamyl-meso-2,6-diaminopimeloyl-D-alanyl-D-alanine. Undecaprenyl-diphospho-N-acetylmuramoyl-L-alanyl-D-glutamyl-meso-2,6-diaminopimeloyl-D-alanyl-D-alanine + UDP-N-acetyl-alpha-D-glucosamine <=> Undecaprenyl-diphospho-N-acetylmuramoyl-(N-acetylglucosamine)-L-alanyl-D-glutamyl-meso-2,6-diaminopimeloyl-D-alanyl-D-alanine + UDP (R05032, EC 2.4.1.227). Catalysed by UDP-N-acetylglucosamine--N-acetylmuramyl-(pentapeptide) pyrophosphoryl-undecaprenol N-acetylglucosamine transferase: M949_1314.
* UDP-N-acetyl-3-(1-carboxyvinyl)-D-glucosamine => UDP-N-acetylmuramate. UDP-N-acetylmuramate + NADP+ <=> UDP-N-acetyl-3-(1-carboxyvinyl)-D-glucosamine + NADPH + H+ (R03192, EC 1.3.1.98). Catalysed by UDP-N-acetylmuramate dehydrogenase: M949_1193.
* D-Alanine <=> D-Alanyl-D-alanine. ATP + 2 D-Alanine <=> ADP + Orthophosphate + D-Alanyl-D-alanine (R01150, EC 6.3.2.4). Catalysed by D-alanine-D-alanine ligase: M949_0735.
* trans,trans-Farnesyl diphosphate => di-trans,poly-cis-Undecaprenyl diphosphate. trans,trans-Farnesyl diphosphate + 8 Isopentenyl diphosphate <=> di-trans,poly-cis-Undecaprenyl diphosphate + 8 Diphosphate (R06447, EC 2.5.1.31). Catalysed by undecaprenyl diphosphate synthase: M949_1291.
* di-trans,poly-cis-Undecaprenyl diphosphate => di-trans,poly-cis-Undecaprenyl phosphate. di-trans,poly-cis-Undecaprenyl diphosphate + H2O <=> di-trans,poly-cis-Undecaprenyl phosphate + Orthophosphate (R05627, EC 3.6.1.27). Catalysed by undecaprenyl-diphosphatase: M949_0316; undecaprenyl-diphosphatase: M949_2026.

[Other genes on the map]
* M949_0289: monofunctional biosynthetic peptidoglycan transglycosylase [K03814; EC 2.4.99.28]
* M949_1151: peptidoglycan glycosyltransferase [K05366; EC 2.4.99.28, 3.4.16.4]
* M949_0983: peptidoglycan glycosyltransferase [K05515; EC 3.4.16.4]
* M949_1309: peptidoglycan glycosyltransferase [K03587; EC 3.4.16.4]
* M949_0251: D-alanyl-D-alanine carboxypeptidase [K07259; EC 3.4.16.4, 3.4.21.-]
* M949_1973: Peptidase S13, D-Ala-D-Ala carboxypeptidase C [K07259; EC 3.4.16.4, 3.4.21.-]
